One subsystem of EMBL GEMs Acaricomes phytoseiuli DSM 14247, a genome-scale metabolic model of Acaricomes phytoseiuli DSM 14247: 36 reactions and 1 gene.
The model file names no subsystems; reactions are grouped by the subsystem or pathway that their identifiers have in BiGG, VMH, KEGG or MetaCyc, so a group may be only a fragment of its pathway.

reaction | equation | compartment | EC | gene rule | PMID
LalaDgluMdapDala (pentapeptide) transport via diffusion (extracellular to periplasm) | L-alanine-D-glutamate-meso-2,6-diaminoheptanedioate-D-alanine [extracellular space] ⇌ L-alanine-D-glutamate-meso-2,6-diaminoheptanedioate-D-alanine [periplasm] | several | - | - | -
Adenine transport via diffusion (extracellular to periplasm) | Adenine [extracellular space] ⇌ Adenine [periplasm] | several | - | - | -
Agmatine transport via diffusion (extracellular to periplasm) | Agmatine [extracellular space] ⇌ Agmatine [periplasm] | several | - | - | -
Alpha-ketoglutarate transport via diffusion (extracellular to periplasm) | 2-Oxoglutarate [extracellular space] ⇌ 2-Oxoglutarate [periplasm] | several | - | - | -
L-alanine transport via diffusion (extracellular to periplasm) | L-Alanine [extracellular space] ⇌ L-Alanine [periplasm] | several | - | - | -
GlcNAc-anhMurNAc transport via diffusion (extracellular to periplasm) | N-Acetyl-D-glucosamine(anhydrous)N-Acetylmuramic acid [extracellular space] ⇌ N-Acetyl-D-glucosamine(anhydrous)N-Acetylmuramic acid [periplasm] | several | - | - | -
L-asparagine transport via diffusion (extracellular to periplasm) | L-Asparagine [extracellular space] ⇌ L-Asparagine [periplasm] | several | - | - | -
Beta-alanine transport via diffusion (extracellular to periplasm) | Beta-Alanine [extracellular space] ⇌ Beta-Alanine [periplasm] | several | - | - | -
Calcium (Ca+2) transport via diffusion (extracellular to periplasm) | Calcium [extracellular space] ⇌ Calcium [periplasm] | several | 3.6.3.8 | - | -
Cadmium (Cd+2) transport via diffusion (extracellular to periplasm) | Cadmium [extracellular space] ⇌ Cadmium [periplasm] | several | - | - | -
L-carnitine transport via diffusion (extracellular to periplasm) | L-Carnitine [extracellular space] ⇌ L-Carnitine [periplasm] | several | - | - | -
L-cysteine transport via diffusion (extracellular to periplasm) | L-Cysteine [extracellular space] ⇌ L-Cysteine [periplasm] | several | - | - | -
D-arabinose transport via diffusion (extracellular to periplasm) | D Arabinose [extracellular space] ⇌ D Arabinose [periplasm] | several | - | WP_018134830.1 | -
D-serine transport via diffusion (extracellular to periplasm) | D-Serine [extracellular space] ⇌ D-Serine [periplasm] | several | - | - | -
Formaldehyde transport via diffusion (extracellular to periplasm) | Formaldehyde [extracellular space] ⇌ Formaldehyde [periplasm] | several | - | - | -
Iron (II) transport via diffusion (extracellular to periplasm) | Fe2+ [extracellular space] ⇌ Fe2+ [periplasm] | several | - | - | -
D-fructose transport via diffusion (extracellular to periplasm) | D-Fructose [extracellular space] ⇌ D-Fructose [periplasm] | several | - | - | -
Glycero-3-phosphoethanolamine transport via diffusion (extracellular to periplasm) | Sn-Glycero-3-phosphoethanolamine [extracellular space] ⇌ Sn-Glycero-3-phosphoethanolamine [periplasm] | several | - | - | -
Glucose transport via diffusion (extracellular to periplasm) | D-Glucose [extracellular space] ⇌ D-Glucose [periplasm] | several | - | - | -
Glycine betaine transport via diffusion (extracellular to periplasm) | Glycine betaine [extracellular space] ⇌ Glycine betaine [periplasm] | several | - | - | -
Glycerol-3-phosphate transport via diffusion (extracellular to periplasm) | Glycerol 3-phosphate [extracellular space] ⇌ Glycerol 3-phosphate [periplasm] | several | - | - | -
Glycine transport via diffusion (extracellular to periplasm) | Glycine [extracellular space] ⇌ Glycine [periplasm] | several | - | - | -
Glutathione transport via diffusion (extracellular to periplasm) | Reduced glutathione [extracellular space] ⇌ Reduced glutathione [periplasm] | several | - | - | -
H2O transport via diffusion (extracellular to periplasm) | H2O [extracellular space] ⇌ H2O [periplasm] | several | - | none (spontaneous) | -
Potassium transport via diffusion (extracellular to periplasm) | Potassium [extracellular space] ⇌ Potassium [periplasm] | several | - | - | -
L-lysine transport via diffusion (extracellular to periplasm) | L-Lysine [extracellular space] ⇌ L-Lysine [periplasm] | several | - | - | -
Magnesium (Mg+2) transport via diffusion (extracellular to periplasm) | Magnesium [extracellular space] ⇌ Magnesium [periplasm] | several | - | - | -
Manganese (Mn+2) transport via diffusion (extracellular to periplasm) | Mn2+ [extracellular space] ⇌ Mn2+ [periplasm] | several | - | - | -
Ammonia transport via diffusion (extracellular to periplasm) | Ammonium [extracellular space] ⇌ Ammonium [periplasm] | several | - | none (spontaneous) | -
NMN transport via diffusion (extracellular to periplasm) | NMN [extracellular space] ⇌ NMN [periplasm] | several | - | - | -
Octanoate transport via diffusion (extracellular to periplasm) | Octanoate (n-C8:0) [extracellular space] ⇌ Octanoate (n-C8:0) [periplasm] | several | - | - | -
Propionate transport via diffusion | Propionate (n-C3:0) [extracellular space] ⇌ Propionate (n-C3:0) [periplasm] | several | - | - | -
Phosphonate transport via diffusion (extracellular to periplasm) | Phosphonate [extracellular space] ⇌ Phosphonate [periplasm] | several | - | - | -
L-proline transport via diffusion (extracellular to periplasm) | L-Proline [extracellular space] ⇌ L-Proline [periplasm] | several | - | - | -
UMP transport via diffusion (extracellular to periplasm) | UMP [extracellular space] ⇌ UMP [periplasm] | several | - | - | -
Uracil transport via diffusion (extracellular to periplasm) | Uracil [extracellular space] ⇌ Uracil [periplasm] | several | - | - | -

Subsystem: Transport, Outer Membrane Porin